Histidine metabolism in Saccharomyces cerevisiae S288C
Subsystem of iFF708 (TelmaAfonso/DeYeast), a genome-scale metabolic model of Saccharomyces cerevisiae S288C. It holds 9 reactions and 7 genes.

1. ATP phosphoribosyltransferase, EC 2.4.2.17
   ATP_C10H16N5O13P3 + 5-phospho-alpha-D-ribose 1-diphosphate_C5H13O14P3 => diphosphate_H4O7P2 + 1-(5-phospho-D-ribosyl)-ATP_C15H25N5O20P4  (cytosol)
   Genes: HIS1 [YER055C]

2. Phosphoribosyl-ATP pyrophosphohydrolase, EC 3.6.1.31
   1-(5-phospho-D-ribosyl)-ATP_C15H25N5O20P4 => diphosphate_H4O7P2 + phosphoribosyl-AMP_C15H23N5O14P2  (cytosol)
   Genes: HIS4 [YCL030C]

3. Phosphoribosyl-AMP cyclohydrolase, EC 3.5.4.19
   phosphoribosyl-AMP_C15H23N5O14P2 => 1-(5-phospho-D-ribosyl)-5-[(5-phospho-D-ribosylamino)methylideneamino]imidazole-4-carboxamide_C15H25N5O15P2  (cytosol)
   Genes: HIS4 [YCL030C]

4. 1-(5-phosphoribosyl)-5-[(5-phosphoribosylamino)methylideneamino] imidazole-4-carboxamide isomerase, EC 5.3.1.16
   1-(5-phospho-D-ribosyl)-5-[(5-phospho-D-ribosylamino)methylideneamino]imidazole-4-carboxamide_C15H25N5O15P2 => 5-[(5-phospho-1-deoxy-D-ribulos-1-ylamino)methylideneamino]-1-(5-phospho-D-ribosyl)imidazole-4-carboxamide_C15H25N5O15P2  (cytosol)
   Genes: HIS6 [YIL020C]

5. Imidazole glycerol phosphate synthase hisHF, EC 2.4.2.-
   5-[(5-phospho-1-deoxy-D-ribulos-1-ylamino)methylideneamino]-1-(5-phospho-D-ribosyl)imidazole-4-carboxamide_C15H25N5O15P2 + L-glutamine_C5H10N2O3 => 5-amino-1-(5-phospho-D-ribosyl)imidazole-4-carboxamide_C9H15N4O8P + L-glutamate_C5H9NO4 + D-erythro-1-(imidazol-4-yl)glycerol 3-phosphate_C6H11N2O6P  (cytosol)
   Genes: HIS7 [YBR248C]

6. Imidazoleglycerol-phosphate dehydratase, EC 4.2.1.19
   D-erythro-1-(imidazol-4-yl)glycerol 3-phosphate_C6H11N2O6P => 3-(imidazol-4-yl)-2-oxopropyl phosphate_C6H9N2O5P  (cytosol)
   Genes: HIS3 [YOR202W]

7. Histidinol-phosphate aminotransferase, EC 2.6.1.9
   L-glutamate_C5H9NO4 + 3-(imidazol-4-yl)-2-oxopropyl phosphate_C6H9N2O5P => L-histidinol phosphate_C6H12N3O4P + 2-oxoglutarate_C5H6O5  (cytosol)
   Genes: HIS5 [YIL116W]

8. Histidinol-phosphatase, EC 3.1.3.15
   L-histidinol phosphate_C6H12N3O4P => L-histidinol_C6H11N3O + phosphate_H3O4P  (cytosol)
   Genes: HIS2 [YFR025C]

9. Histidinol dehydrogenase, EC 1.1.1.23
   L-histidinol_C6H11N3O + 2 NAD(+)_C21H27N7O14P2 => 2 NADH_C21H29N7O14P2 + L-histidine_C6H9N3O2  (cytosol)
   Genes: HIS4 [YCL030C]

Genes: HIS2, HIS1, HIS3, HIS5, HIS6, HIS7, HIS4